Gut microbiome atlas model msp_1241: Glyoxylate and dicarboxylate metabolism
Organism: Alistipes sp. Zagget8 (metagenomic species pangenome msp_1241)
6 reactions.
The model file names no subsystems; reactions are grouped by the subsystem or pathway that their identifiers have in BiGG, VMH, KEGG or MetaCyc, so a group may be only a fragment of its pathway.

- 2 H2O2 => 2 H2O + O2 in the cytosol. hydrogen-peroxide:hydrogen-peroxide oxidoreductase (EC 1.11.1.6), no gene assigned.
- NAD + Glycine + Tetrahydrofolate <=> NADH + CO2 + NH3 + 5-10-Methylenetetrahydrofolate in the cytosol. glycine synthase (EC 2.1.2.10), no gene assigned.
- NAD + 1,2-Ethanediol <=> NADH + H+ + Glycolaldehyde in the cytosol. Glycol:NAD+ oxidoreductase (EC 1.1.1.77), no gene assigned.
- H2O + NAD + Glycolaldehyde => NADH + 2 H+ + Glycolate in the cytosol. glycolaldehyde:NAD+ oxidoreductase (EC 1.2.1.21), no gene assigned.
- O2 + Glycolate => H2O2 + Glyoxalate in the cytosol. (S)-2-Hydroxy-acid:oxygen 2-oxidoreductase (EC 1.1.3.15), no gene assigned.
- NADH + Glyoxalate + H+ => NAD + Glycolate in the cytosol. Glycolate:NAD+ oxidoreductase (EC 1.1.1.26, 1.1.1.29), no gene assigned.